One subsystem of Lactobacillus salivarius strain DSM 20492 (Tjmoutinho/Lactobacillus), a genome-scale metabolic model of Ligilactobacillus salivarius: 4 reactions and 4 genes.
The model file names no subsystems; reactions are grouped by the subsystem or pathway that their identifiers have in BiGG, VMH, KEGG or MetaCyc, so a group may be only a fragment of its pathway.

- H2O + H+ + 2-Phenylacetamide <-> NH3 + PACT in the cytosol. 2-phenylacetamide amidohydrolase (EC 3.5.1.4), encoded by 1624__SBML_DOT;SBML_DOT__peg_._672.
- NAD + CoA + Acetaldehyde <-> NADH + Acetyl-CoA + H+ in the cytosol. acetaldehyde:NAD+ oxidoreductase (CoA-acetylating) (EC 1.2.1.10), encoded by 1624__SBML_DOT;SBML_DOT__peg_._654.
- NAD + 4 H+ + (3S)-3-Hydroxyadipyl-CoA <-> NADH + 3-Oxoadipyl-CoA in the cytosol. (S)-3-hydroxyacyl-CoA:NAD+ oxidoreductase (EC 1.1.1.157, 1.1.1.35), encoded by 1624__SBML_DOT;SBML_DOT__peg_._766 or 1624__SBML_DOT;SBML_DOT__peg_._766.
- 2-Oxoglutarate + L-Phenylalanine <-> L-Glutamate + Phenylpyruvate in the cytosol. L-Phenylalanine:2-oxoglutarate aminotransferase (EC 2.6.1.1, 2.6.1.5, 2.6.1.57), encoded by 1624__SBML_DOT;SBML_DOT__peg_._1372.

Genes: 1624__SBML_DOT;SBML_DOT__peg_._672, 1624__SBML_DOT;SBML_DOT__peg_._654, 1624__SBML_DOT;SBML_DOT__peg_._766, 1624__SBML_DOT;SBML_DOT__peg_._1372

Subsystem: Phenylalanine metabolism